Reactions with no subsystem in Clostridium pasteurianum BC1 (part 3 of 3)
Subsystem of Clostridium_pasteurianum_BC1_SEED_model (Waschina/gapseqEval), a genome-scale metabolic model of Clostridium pasteurianum BC1. It holds 364 reactions and 254 genes.

reaction | equation | compartment | EC | gene rule | PMID
guanylate kinase (GMP:dATP) | H+ + dATP + GMP <-> GDP + dADP | cytosol_0 | - | fig|86416.3.peg.2427 | -
rxn03282 | NAD + 5beta-Cholestane-3alpha,7alpha,26-triol <-> NADH + H+ + 3alpha,7alpha-Dihydroxy-5beta-cholestan-26-al | cytosol_0 | 1.1.1.1 | fig|86416.3.peg.1042 or fig|86416.3.peg.3555 or fig|86416.3.peg.1743 or fig|86416.3.peg.939 or fig|86416.3.peg.1397 or fig|86416.3.peg.1349 | -
Isomaltose 6-alpha-D-glucanohydrolase | H2O + Brachiose -> 2 D-Glucose | cytosol_0 | 3.2.1.10 | fig|86416.3.peg.3916 or fig|86416.3.peg.3901 or fig|86416.3.peg.3928 or fig|86416.3.peg.3923 | -
RNA transcription | -> RNA transcription | cytosol_0 | - | unknown gene and (fig|86416.3.peg.4321 or fig|86416.3.peg.2192) and unknown genes and fig|86416.3.peg.4528 and fig|86416.3.peg.4492 and fig|86416.3.peg.4897 and unknown genes and fig|86416.3.peg.2575 and fig|86416.3.peg.4529 and unknown gene and fig|86416.3.peg.2457 | -
isotetradecanoyl-UDP-glucosyltransferase (monoglucosyl) | UDP-glucose + 1,2-Diisotetradecanoyl-sn-glycerol <-> UDP + Monoglucosyl-1,2 diisotetradecanoylglycerol | cytosol_0 | - | fig|86416.3.peg.346 | -
isotetradecanoyl-UDP-glucosyltransferase (diglucosyl) | UDP-glucose + Monoglucosyl-1,2 diisotetradecanoylglycerol <-> UDP + Diglucosyl-1,2 diisotetradecanoylglycerol | cytosol_0 | - | fig|86416.3.peg.346 | -
3-Phospho-D-erythronate hydro-lyase | 3-Phospho-D-erythronate <-> H2O + Phosphoenol-4-deoxy-3-tetrulosonate | cytosol_0 | 4.2.1.11 | fig|86416.3.peg.1972 | -
Lysophospholipase L1 (2-acylglycerophosphotidate, n-C14:1) (periplasm) | H2O + 1-tetradec-7-enoyl-sn-glycerol 3-phosphate -> 2 H+ + Glycerol-3-phosphate + tetradecenoate | cytosol_0 | 3.1.1.5 | fig|86416.3.peg.463 | -
N-Methylhexanamide amidohydrolase | H2O + N-Methylhexanamide <-> Methanamine + Hexanoate | cytosol_0 | 3.5.1.39 | fig|86416.3.peg.4815 | -
alpha-D-Hexose 1-phosphate 1,6-phosphomutase | alpha-D-Hexose 1-phosphate <-> alpha-D-Hexose 6-phosphate | cytosol_0 | 5.4.2.2 | fig|86416.3.peg.3941 | -
aldehyde dehydrogenase (aminoacetaldehyde, NAD) | H2O + NAD + Aminoacetaldehyde -> NADH + Glycine + 2 H+ | cytosol_0 | - | fig|86416.3.peg.2114 | -
aminopeptidase | H2O + Ala-Leu -> L-Alanine + L-Leucine | cytosol_0 | 3.4.13.18 | (fig|86416.3.peg.4499 or fig|86416.3.peg.1177) or fig|86416.3.peg.2830 | -
Secondary_alcohol:NAD+ oxidoreductase | NAD + Secondary alcohol <-> NADH + H+ + Ketone | cytosol_0 | 1.1.1.1 | fig|86416.3.peg.1397 or fig|86416.3.peg.1349 or fig|86416.3.peg.939 or fig|86416.3.peg.1743 or fig|86416.3.peg.3555 or fig|86416.3.peg.1042 | -
FACOAL170(anteiso) | ATP + CoA + fa12 -> PPi + AMP + fa12coa | cytosol_0 | 6.2.1.3 | fig|86416.3.peg.3694 or fig|86416.3.peg.4010 | -
Protein biosynthesis | -> Protein biosynthesis | cytosol_0 | - | fig|86416.3.peg.4522 and unknown gene and fig|86416.3.peg.4513 and fig|86416.3.peg.2454 and fig|86416.3.peg.4495 and fig|86416.3.peg.4505 and fig|86416.3.peg.3080 and fig|86416.3.peg.2145 and fig|86416.3.peg.4485 and fig|86416.3.peg.4566 and fig|86416.3.peg.217 and fig|86416.3.peg.3234 and fig|86416.3.peg.2467 and fig|86416.3.peg.4504 and fig|86416.3.peg.4514 and fig|86416.3.peg.4518 and fig|86416.3.peg.16 and fig|86416.3.peg.3082 and fig|86416.3.peg.4502 and fig|86416.3.peg.4878 and fig|86416.3.peg.4503 and fig|86416.3.peg.4511 and fig|86416.3.peg.2463 and fig|86416.3.peg.4519 and fig|86416.3.peg.4486 and fig|86416.3.peg.3079 and fig|86416.3.peg.4496 and fig|86416.3.peg.2161 and fig|86416.3.peg.2563 and fig|86416.3.peg.3083 and fig|86416.3.peg.3085 and fig|86416.3.peg.4491 and fig|86416.3.peg.4526 and fig|86416.3.peg.4515 and (fig|86416.3.peg.1447 or fig|86416.3.peg.241 or fig|86416.3.peg.1360) and fig|86416.3.peg.2432 and (fig|86416.3.peg.1358 or fig|86416.3.peg.1449 or fig|86416.3.peg.243) and fig|86416.3.peg.4507 and fig|86416.3.peg.4525 and fig|86416.3.peg.4536 and unknown gene and fig|86416.3.peg.3111 and fig|86416.3.peg.4520 and (fig|86416.3.peg.2319 or fig|86416.3.peg.494 or fig|86416.3.peg.240) and fig|86416.3.peg.1242 and fig|86416.3.peg.4531 and fig|86416.3.peg.4517 and fig|86416.3.peg.4559 and fig|86416.3.peg.4898 and fig|86416.3.peg.2584 and fig|86416.3.peg.4521 and fig|86416.3.peg.4516 and fig|86416.3.peg.4880 and fig|86416.3.peg.3342 and (fig|86416.3.peg.1231 or fig|86416.3.peg.737) and fig|86416.3.peg.2442 and unknown gene and fig|86416.3.peg.4510 and fig|86416.3.peg.4509 and fig|86416.3.peg.355 and (fig|86416.3.peg.2318 or fig|86416.3.peg.681) and fig|86416.3.peg.2176 and fig|86416.3.peg.4870 and fig|86416.3.peg.4512 and fig|86416.3.peg.4543 and fig|86416.3.peg.2389 and fig|86416.3.peg.4493 and fig|86416.3.peg.4506 and fig|86416.3.peg.1194 and fig|86416.3.peg.248 and fig|86416.3.peg.4494 and fig|86416.3.peg.4508 and fig|86416.3.peg.4627 and fig|86416.3.peg.2147 and unknown gene and (fig|86416.3.peg.1448 or fig|86416.3.peg.1359 or fig|86416.3.peg.242) and fig|86416.3.peg.4532 | -
stearoyl-UDP-glucosyltransferase (monoglucosyl) | UDP-glucose + 1,2-Diacyl-sn-glycerol dioctadecanoyl <-> UDP + Monoglucosyl-1,2 distearoylglycerol | cytosol_0 | - | fig|86416.3.peg.346 | -
stearoyl-UDP-glucosyltransferase (diglucosyl) | UDP-glucose + Monoglucosyl-1,2 distearoylglycerol <-> UDP + Diglucosyl-1,2 distearoylglycerol | cytosol_0 | - | fig|86416.3.peg.346 | -
stearoyl-lipoteichoic acid synthesis (n=24), linked, unsubstituted | 24 CDPglycerol + Diglucosyl-1,2 distearoylglycerol -> 24 H+ + 24 CMP + Stearoyllipoteichoic acid (n=24), linked, unsubstituted | cytosol_0 | 2.7.8.12 | unknown gene | -
stearoyl-lipoteichoic acid synthesis (n=24), unlinked, D-alanine substituted | Stearoyllipoteichoic acid (n=24), linked, unsubstituted + 24 D-Alanine + 24 ATP -> 24 AMP + Stearoyllipoteichoic acid (n=24), linked, D-alanine substituted + 48 H+ + 24 PPi | cytosol_0 | - | unknown gene | -
stearoyl-lipoteichoic acid synthesis (n=24), linked, N-acetylglucosamine substituted | 24 UDP-N-acetylglucosamine + Stearoyllipoteichoic acid (n=24), linked, unsubstituted -> Stearoyllipoteichoic acid (n=24), linked, N-acetyl-D-glucosamine + 24 UDP | cytosol_0 | 2.7.8.- | unknown gene | -
stearoyl-lipoteichoic acid synthesis (n=24), linked, glucose substituted | Stearoyllipoteichoic acid (n=24), linked, unsubstituted + 24 UDP-glucose -> 24 UDP + Stearoyllipoteichoic acid (n=24), linked, glucose substituted | cytosol_0 | 2.4.1.52 | unknown gene | -
12-methyl-tridecanoyl-ACP:malonyl-[acyl-carrier-protein] C-acyltransferase (decarboxylating) | Malonyl-acyl-carrierprotein- + 12-methyl-tridecanoyl-ACP -> CO2 + ACP + 14-methyl-3-oxo-pentadecanoyl-ACP | cytosol_0 | 2.3.1.0 | (fig|86416.3.peg.4802 or fig|86416.3.peg.2090) and fig|86416.3.peg.4806 | -
isohexadecanoyl-Diacylglycerol kinase | ATP + 1,2-Diisohexadecanoyl-sn-glycerol <-> ADP + 1,2-diisohexadecanoyl-sn-glycerol 3-phosphate | cytosol_0 | 2.7.1.107 | fig|86416.3.peg.2182 | -
isohexadecanoyl-phosphatidate cytidylyltransferase | CTP + 1,2-diisohexadecanoyl-sn-glycerol 3-phosphate <-> PPi + H+ + CDP-1,2-diisohexadecanoylglycerol | cytosol_0 | 2.7.7.41 | fig|86416.3.peg.2568 | -
isohexadecanoyl-CDPdiacylglycerol-serine O-phosphatidyltransferase | L-Serine + CDP-1,2-diisohexadecanoylglycerol -> CMP + 2 H+ + Diisohexadecanoylphosphatidylserine | cytosol_0 | 2.7.8.8 | fig|86416.3.peg.1257 | -
isohexadecanoyl-phosphatidylserine decarboxylase | 2 H+ + Diisohexadecanoylphosphatidylserine <-> CO2 + Diisohexadecanoylphosphatidylethanolamine | cytosol_0 | 4.1.1.65 | fig|86416.3.peg.51 | -
Lysophospholipase L2 (2-acylglycerophosphoglycerol, n-C14:1) | H2O + 2-Acyl-sn-glycero-3-phosphoglycerol tetradec-7-enoyl -> H+ + Glycerophosphoglycerol + tetradecenoate | cytosol_0 | 3.1.1.5 | fig|86416.3.peg.463 | -
iron (III) dicitrate transport via ABC system | H2O [cytosol_0] + ATP [cytosol_0] + 2 Citrate [extracellular_0] + fe3 [extracellular_0] -> ADP [cytosol_0] + Phosphate [cytosol_0] + H+ [cytosol_0] + 2 Citrate [cytosol_0] + fe3 [cytosol_0] | several | - | fig|86416.3.peg.3481 | -
citrate hydroxymutase | Citrate <-> Isocitrate | cytosol_0 | 4.2.1.3 | unknown gene and fig|86416.3.peg.3423 and unknown genes | -
NADH:hydrogen-peroxide oxidoreductase | NADH + H2O2 + H+ -> 2 H2O + NAD | cytosol_0 | 1.11.1.1 | fig|86416.3.peg.3748 or fig|86416.3.peg.3748 | -
Maltodextrin glucosidase (dextrin) | 5 H2O + Dextrin -> 6 D-Glucose | cytosol_0 | - | fig|86416.3.peg.3916 or fig|86416.3.peg.3923 or fig|86416.3.peg.3928 or fig|86416.3.peg.3901 | -
UDPglucosamine 4-epimerase | UDP-glucosamine <-> UDP-galactosamine | cytosol_0 | 5.1.3.16 | fig|86416.3.peg.4073 or fig|86416.3.peg.695 or fig|86416.3.peg.821 | -
isoheptadecanoyl-UDP-glucosyltransferase (monoglucosyl) | UDP-glucose + 1,2-Diisoheptadecanoyl-sn-glycerol <-> UDP + Monoglucosyl-1,2 diisoheptadecanoylglycerol | cytosol_0 | - | fig|86416.3.peg.346 | -
isoheptadecanoyl-UDP-glucosyltransferase (diglucosyl) | UDP-glucose + Monoglucosyl-1,2 diisoheptadecanoylglycerol <-> UDP + Diglucosyl-1,2 diisoheptadecanoylglycerol | cytosol_0 | - | fig|86416.3.peg.346 | -
isoheptadecanoyl-lipoteichoic acid synthesis (n=24), linked, unsubstituted | Diglucosyl-1,2 diisoheptadecanoylglycerol + 24 CDPglycerol -> 24 H+ + Isoheptadecanoyllipoteichoic acid (n=24), linked, unsubstituted + 24 CMP | cytosol_0 | 2.7.8.12 | unknown gene | -
isoheptadecanoyl-lipoteichoic acid synthesis (n=24), unlinked, D-alanine substituted | 24 ATP + 24 D-Alanine + Isoheptadecanoyllipoteichoic acid (n=24), linked, unsubstituted -> 24 PPi + Isoheptadecanoyllipoteichoic acid (n=24), linked, D-alanine substituted + 48 H+ + 24 AMP | cytosol_0 | - | unknown gene | -
isoheptadecanoyl-lipoteichoic acid synthesis (n=24), linked, glucose substituted | 24 UDP-glucose + Isoheptadecanoyllipoteichoic acid (n=24), linked, unsubstituted -> 24 UDP + Isoheptadecanoyllipoteichoic acid (n=24), linked, glucose substituted | cytosol_0 | 2.4.1.52 | unknown gene | -
isoheptadecanoyl-lipoteichoic acid synthesis (n=24), linked, N-acetylglucosamine substituted | Isoheptadecanoyllipoteichoic acid (n=24), linked, unsubstituted + 24 UDP-N-acetylglucosamine -> Isoheptadecanoyllipoteichoic acid (n=24), linked, N-acetyl-D-glucosamine + 24 UDP | cytosol_0 | 2.7.8.- | unknown gene | -
ATP:erythritol 4-phosphotransferase | ATP + Phycite <-> ADP + D-Erythritol 4-phosphate | cytosol_0 | 2.7.1.27 | fig|86416.3.peg.912 | -
3-Oxooctodecanoyl-ACP:malonyl-[acyl-carrier-protein] C-acyltransferase (decarboxylating) | hexadecanoyl-acp + Malonyl-acyl-carrierprotein- -> CO2 + ACP + 3-Oxooctodecanoyl-ACP | cytosol_0 | 2.3.1.0 | fig|86416.3.peg.4806 and (fig|86416.3.peg.2090 or fig|86416.3.peg.4802) | -
rxn04132 | H2O + 5-Hydroxyisourate -> CO2 + H+ + (R)-Allantoin | cytosol_0 | - | unknown gene | -
ATP:viomycin O-phosphotransferase | ATP + Viomycin <-> ADP + H+ + O-Phosphoviomycin | cytosol_0 | 2.7.1.103 | fig|86416.3.peg.2182 | -
anteisopentadecanoyl-Diacylglycerol kinase | ATP + 1,2-Dianteisopentadecanoyl-sn-glycerol <-> ADP + 1,2-dianteisopentadecanoyl-sn-glycerol 3-phosphate | cytosol_0 | 2.7.1.107 | fig|86416.3.peg.2182 | -
anteisopentadecanoyl-phosphatidate cytidylyltransferase | CTP + 1,2-dianteisopentadecanoyl-sn-glycerol 3-phosphate <-> PPi + H+ + CDP-1,2-dianteisopentadecanoylglycerol | cytosol_0 | 2.7.7.41 | fig|86416.3.peg.2568 | -
anteisopentadecanoyl-CDPdiacylglycerol-serine O-phosphatidyltransferase | L-Serine + CDP-1,2-dianteisopentadecanoylglycerol -> CMP + 2 H+ + Dianteisopentadecanoylphosphatidylserine | cytosol_0 | 2.7.8.8 | fig|86416.3.peg.1257 | -
anteisopentadecanoyl-phosphatidylserine decarboxylase | 2 H+ + Dianteisopentadecanoylphosphatidylserine <-> CO2 + Dianteisopentadecanoylphosphatidylethanolamine | cytosol_0 | 4.1.1.65 | fig|86416.3.peg.51 | -
Se-Adenosylselenohomocysteine hydrolase | H2O + Se-Adenosylselenohomocysteine <-> Adenosine + Selenohomocysteine | cytosol_0 | 3.3.1.1 | fig|86416.3.peg.1099 or fig|86416.3.peg.2268 or fig|86416.3.peg.1139 | -
L-Serine hydro-lyase (adding homocysteine) | L-Serine + Selenohomocysteine <-> H2O + Selenocystathionine | cytosol_0 | 4.2.1.22 | fig|86416.3.peg.4040 | -
Lysophospholipase L2 (2-acylglycerophosphoethanolamine, n-C14:1) | H2O + 2-Acyl-sn-glycero-3-phosphoethanolamine tetradec-7-enoyl -> H+ + Glycerophosphoethanolamine + tetradecenoate | cytosol_0 | 3.1.1.5 | fig|86416.3.peg.463 | -
cyclic-imide amidohydrolase (decyclicizing) | H2O + Maleimide <-> H+ + Maleamate | cytosol_0 | 3.5.2.16 | fig|86416.3.peg.1046 | -
ATP:protein-L-histidine N(pi)-phosphotransferase | ATP + Protein histidine <-> ADP + H+ + Protein N-pros-phosphohistidine | cytosol_0 | 2.7.13.1 | fig|86416.3.peg.2452 | -
FACOAL140(ISO) | ATP + CoA + fa1 -> PPi + AMP + fa1coa | cytosol_0 | 6.2.1.3 | fig|86416.3.peg.4010 or fig|86416.3.peg.3694 | -
rxn06750 | CMP-N-acetylneuraminate + GM2 <-> CMP + H+ + GD2 | cytosol_0 | 2.4.99.8 | fig|86416.3.peg.2815 | -
PPTT | Isopentenyldiphosphate + pendp -> PPi + H+ + all-trans-Hexaprenyl diphosphate | cytosol_0 | 2.5.1.-, 2.5.1.33 | fig|86416.3.peg.1975 | -
trans-hexaprenyltranstransferase | Isopentenyldiphosphate + all-trans-Hexaprenyl diphosphate -> PPi + H+ + all-trans-Heptaprenyl diphosphate | cytosol_0 | 2.5.1.-, 2.5.1.30 | fig|86416.3.peg.1975 and unknown gene | -
rxn12008 | all-trans-Heptaprenyl diphosphate + Isopentenyldiphosphate -> H+ + PPi + Farnesylfarnesylgeraniol | cytosol_0 | 2.5.1.- | unknown gene | -
2 oxo acid carboxy lyase aldehyde forming | H+ + 2-Oxo acid <-> CO2 + RCHO | cytosol_0 | 4.1.1.1 | fig|86416.3.peg.498 | -
[Protein]-L-serine epimerase | Protein serine <-> [Protein]-D-serine | cytosol_0 | 5.1.1.16 | fig|86416.3.peg.4612 | -
FACOAL170(ISO) | ATP + CoA + fa11 -> PPi + AMP + fa11coa | cytosol_0 | 6.2.1.3 | fig|86416.3.peg.4010 or fig|86416.3.peg.3694 | -
cyclic 2,3-diphosphoglycerate synthase | ATP + DPG <-> ADP + Phosphate + H+ + cDPG | cytosol_0 | 4.6.1.- | fig|86416.3.peg.200 | -
CMP N acetylneuraminate alpha N acetylneuraminyl 2 3 beta D galactoside alpha 2 8 N acetylneuraminyltransferase | CMP-N-acetylneuraminate + alpha-N-Acetylneuraminyl-2,3-beta-D-galactosyl-R <-> CMP + H+ + alpha-N-Acetylneuraminyl-2,8-alpha-N-acetylneuraminyl-2,3-beta-D- galactosyl-R | cytosol_0 | 2.4.99.8 | fig|86416.3.peg.2815 | -
Lysophospholipase L1 (2-acylglycerophosphoethanolamine, n-C18:0) (periplasm) | H2O + H+ + L-2-Lysophosphatidylethanolamine -> Glycerophosphoethanolamine + ocdca | cytosol_0 | 3.1.1.5 | fig|86416.3.peg.463 | -
isohexadecanoyl-UDP-glucosyltransferase (monoglucosyl) | UDP-glucose + 1,2-Diisohexadecanoyl-sn-glycerol <-> UDP + Monoglucosyl-1,2 diisohexadecanoylglycerol | cytosol_0 | - | fig|86416.3.peg.346 | -
isohexadecanoyl-UDP-glucosyltransferase (diglucosyl) | UDP-glucose + Monoglucosyl-1,2 diisohexadecanoylglycerol <-> UDP + Diglucosyl-1,2 diisohexadecanoylglycerol | cytosol_0 | - | fig|86416.3.peg.346 | -
S-Methyl-3-phospho-1-thio-D-glycerate phosphohydrolase | H2O + S-Methyl-3-phospho-1-thio-D-glycerate <-> Phosphate + H+ + S-Methyl-1-thio-D-glycerate | cytosol_0 | 3.1.3.14 | fig|86416.3.peg.2350 or fig|86416.3.peg.396 | -
palmitoyl-UDP-glucosyltransferase (monoglucosyl) | UDP-glucose + 1,2-Diacyl-sn-glycerol dihexadecanoyl <-> UDP + Monoglucosyl-1,2 dipalmitoylglycerol | cytosol_0 | - | fig|86416.3.peg.346 | -
palmitoyl-UDP-glucosyltransferase (diglucosyl) | UDP-glucose + Monoglucosyl-1,2 dipalmitoylglycerol <-> UDP + Diglucosyl-1,2 dipalmitoylglycerol | cytosol_0 | - | fig|86416.3.peg.346 | -
Lysolecithin 2,3-acylmutase | 3-Lysolecithin <-> 2-Lysolecithin | cytosol_0 | 5.4.1.1 | fig|86416.3.peg.4446 | -
FACOAL150(ISO) | ATP + CoA + fa3 -> PPi + AMP + fa3coa | cytosol_0 | 6.2.1.3 | fig|86416.3.peg.4010 or fig|86416.3.peg.3694 | -
CoA glutathione NADP plus oxidoreductase disulfide forming | NADP + CoA + GSH <-> NADPH + CoA-glutathione | cytosol_0 | 1.8.1.10 | fig|86416.3.peg.631 | -
Lysophospholipase L2 (2-acylglycerophosphotidate, n-C14:1) | H2O + 2-tetradec-7-enoyl-sn-glycerol 3-phosphate -> 2 H+ + Glycerol-3-phosphate + tetradecenoate | cytosol_0 | 3.1.1.5 | fig|86416.3.peg.463 | -
acyl-CoA:pseudotropine O-acyltransferase | Pseudotropine + Acyl-CoA <-> CoA + H+ + O-Acylpseudotropine | cytosol_0 | 2.3.1.186 | fig|86416.3.peg.4455 | -
diacylglycerol kinase (n-C12:0) | ATP + 1,2-Diacyl-sn-glycerol didodecanoyl <-> ADP + 1,2-didodecanoyl-sn-glycerol 3-phosphate | cytosol_0 | 2.7.1.107 | fig|86416.3.peg.2182 | -
CDP-diacylglycerol synthetase (n-C12:0) | CTP + 1,2-didodecanoyl-sn-glycerol 3-phosphate <-> PPi + H+ + CDP-1,2-didodecanoylglycerol | cytosol_0 | 2.7.7.41 | fig|86416.3.peg.2568 | -
Phosphatidylserine syntase (n-C12:0) | L-Serine + CDP-1,2-didodecanoylglycerol -> CMP + 2 H+ + phosphatidylserine didodecanoyl | cytosol_0 | 2.7.8.8 | fig|86416.3.peg.1257 | -
Phosphatidylserine decarboxylase (n-C12:0) | 2 H+ + phosphatidylserine didodecanoyl <-> CO2 + phosphatidylethanolamine didodecanoyl | cytosol_0 | 4.1.1.65 | fig|86416.3.peg.51 | -
adenylate kinase (Inorganic triphosphate) | AMP + Triphosphate <-> ADP + PPi | cytosol_0 | - | fig|86416.3.peg.4500 | -
rxn04133 | H2O + 5-Hydroxyisourate -> CO2 + H+ + Allantoin | cytosol_0 | - | unknown gene | -
isopentadecanoyl-UDP-glucosyltransferase (monoglucosyl) | UDP-glucose + 1,2-Diisopentadecanoyl-sn-glycerol <-> UDP + Monoglucosyl-1,2 diisopentadecanoylglycerol | cytosol_0 | - | fig|86416.3.peg.346 | -
isopentadecanoyl-UDP-glucosyltransferase (diglucosyl) | UDP-glucose + Monoglucosyl-1,2 diisopentadecanoylglycerol <-> UDP + Diglucosyl-1,2 diisopentadecanoylglycerol | cytosol_0 | - | fig|86416.3.peg.346 | -
Nomega Nomega dimethyl L arginine dimethylamidohydrolase | H2O + NG,NG-Dimethyl-L-arginine -> Citrulline + (CH3)2NH | cytosol_0 | 3.5.3.18 | fig|86416.3.peg.4237 | -
8-methyl-nonanoyl-ACP:malonyl-[acyl-carrier-protein] C-acyltransferase (decarboxylating) | Malonyl-acyl-carrierprotein- + 8-methyl-nonanoyl-ACP -> CO2 + ACP + 10-methyl-3-oxo-undecanoyl-ACP | cytosol_0 | 2.3.1.0 | (fig|86416.3.peg.4802 or fig|86416.3.peg.2090) and fig|86416.3.peg.4806 | -
myristoyl-UDP-glucosyltransferase (monoglucosyl) | UDP-glucose + 1,2-Diacyl-sn-glycerol ditetradecanoyl <-> UDP + Monoglucosyl-1,2 dimyristoylglycerol | cytosol_0 | - | fig|86416.3.peg.346 | -
myristoyl-UDP-glucosyltransferase (diglucosyl) | UDP-glucose + Monoglucosyl-1,2 dimyristoylglycerol <-> UDP + Diglucosyl-1,2 dimyristoylglycerol | cytosol_0 | - | fig|86416.3.peg.346 | -
hydrogen peroxide reductase (thioredoxin) | H2O2 + trdrd -> 2 H2O + trdox | cytosol_0 | 1.11.1.- | fig|86416.3.peg.4463 | -
isotetradecanoyl-Diacylglycerol kinase | ATP + 1,2-Diisotetradecanoyl-sn-glycerol <-> ADP + 1,2-diisotetradecanoyl-sn-glycerol 3-phosphate | cytosol_0 | 2.7.1.107 | fig|86416.3.peg.2182 | -
isotetradecanoyl-phosphatidate cytidylyltransferase | CTP + 1,2-diisotetradecanoyl-sn-glycerol 3-phosphate <-> PPi + H+ + CDP-1,2-diisotetradecanoylglycerol | cytosol_0 | 2.7.7.41 | fig|86416.3.peg.2568 | -
isotetradecanoyl-CDPdiacylglycerol-serine O-phosphatidyltransferase | L-Serine + CDP-1,2-diisotetradecanoylglycerol -> CMP + 2 H+ + Diisotetradecanoylphosphatidylserine | cytosol_0 | 2.7.8.8 | fig|86416.3.peg.1257 | -
isotetradecanoyl-phosphatidylserine decarboxylase | 2 H+ + Diisotetradecanoylphosphatidylserine <-> CO2 + Diisotetradecanoylphosphatidylethanolamine | cytosol_0 | 4.1.1.65 | fig|86416.3.peg.51 | -
rxn06759 | CMP-N-acetylneuraminate + GM1 <-> CMP + H+ + GD1b | cytosol_0 | 2.4.99.8 | fig|86416.3.peg.2815 | -
S-Alkyl-L-cysteine S-oxide alkyl-sulfenate-lyase | S-Alkyl-L-cysteine S-oxide <-> Dehydroalanine + Alkyl sulfenate | cytosol_0 | 4.4.1.4 | fig|86416.3.peg.1640 | -
diacylglycerol kinase (n-C14:0) | ATP + 1,2-Diacyl-sn-glycerol ditetradecanoyl <-> ADP + 1,2-ditetradecanoyl-sn-glycerol 3-phosphate | cytosol_0 | 2.7.1.107 | fig|86416.3.peg.2182 | -
CDP-diacylglycerol synthetase (n-C14:0) | CTP + 1,2-ditetradecanoyl-sn-glycerol 3-phosphate <-> PPi + H+ + CDP-1,2-ditetradecanoylglycerol | cytosol_0 | 2.7.7.41 | fig|86416.3.peg.2568 | -
Phosphatidylserine syntase (n-C14:0) | L-Serine + CDP-1,2-ditetradecanoylglycerol -> CMP + 2 H+ + phosphatidylserine ditetradecanoyl | cytosol_0 | 2.7.8.8 | fig|86416.3.peg.1257 | -
Phosphatidylserine decarboxylase (n-C14:0) | 2 H+ + phosphatidylserine ditetradecanoyl <-> CO2 + phosphatidylethanolamine ditetradecanoyl | cytosol_0 | 4.1.1.65 | fig|86416.3.peg.51 | -
2 dehydropantoate formaldehyde lyase 3 methyl 2 oxobutanoate forming | 2-Dehydropantoate <-> Formaldehyde + 3-Methyl-2-oxobutanoate | cytosol_0 | 2.1.2.11, 4.1.2.12 | fig|86416.3.peg.475 or fig|86416.3.peg.2027 | -
formaldehyde:NAD+ oxidoreductase (mycothiol-formylating) | NAD + Formaldehyde + Mycothiol <-> NADH + H+ + S-Formylmycothiol | cytosol_0 | 1.2.1.-, 1.2.1.66 | fig|86416.3.peg.4715 | -
10-methyl-undecanoyl-ACP:malonyl-[acyl-carrier-protein] C-acyltransferase (decarboxylating) | Malonyl-acyl-carrierprotein- + 10-methyl-undecanoyl-ACP -> CO2 + ACP + 12-methyl-3-oxo-tridecanoyl-ACP | cytosol_0 | 2.3.1.0 | fig|86416.3.peg.4806 and (fig|86416.3.peg.4802 or fig|86416.3.peg.2090) | -
4-(phosphonooxy)threonine:NAD oxidoreductase | NAD + 4-(Phosphonooxy)-threonine <-> NADH + CO2 + 3-Amino-2-oxopropyl phosphate | cytosol_0 | 1.1.1.262 | fig|86416.3.peg.3735 | -
diacylglycerol kinase (n-C16:1) | ATP + 1,2-Diacyl-sn-glycerol dihexadec-9-enoyl <-> ADP + 1,2-dihexadec-9-enoyl-sn-glycerol 3-phosphate | cytosol_0 | 2.7.1.107 | fig|86416.3.peg.2182 | -
CDP-diacylglycerol synthetase (n-C16:1) | CTP + 1,2-dihexadec-9-enoyl-sn-glycerol 3-phosphate <-> PPi + H+ + CDP-1,2-dihexadec-9-enoylglycerol | cytosol_0 | 2.7.7.41 | fig|86416.3.peg.2568 | -
Phosphatidylserine syntase (n-C16:1) | L-Serine + CDP-1,2-dihexadec-9-enoylglycerol -> CMP + 2 H+ + phosphatidylserine dihexadec-9-enoyl | cytosol_0 | 2.7.8.8 | fig|86416.3.peg.1257 | -
Phosphatidylserine decarboxylase (n-C16:1) | 2 H+ + phosphatidylserine dihexadec-9-enoyl <-> CO2 + phosphatidylethanolamine dihexadec-9enoyl | cytosol_0 | 4.1.1.65 | fig|86416.3.peg.51 | -
2C methyl D erythritol 2 4 cyclodiphosphate dehydratase | H+ + NADH + 2-C-methyl-D-erythritol2-4-cyclodiphosphate -> H2O + NAD + 1-Hydroxy-2-methyl-2-butenyl 4-diphosphate | cytosol_0 | - | unknown gene | -
CDP-glycerol:poly(glycerophosphate) glycerophosphotransferase | 45 CDPglycerol + N-Acetyl-beta-D-mannosaminyl-1,4-N-acetyl-D- glucosaminyldiphosphoundecaprenol -> 45 H+ + Prenol-45n teichoic acid + 45 CMP | cytosol_0 | 2.7.8.12 | unknown gene | -
Poly(glycerol-phosphate) alpha-glucosyltransferase | Prenol-45n teichoic acid + 45 UDP-glucose -> 45 UDP + Prenol-45n teichoic acid-glucose substituted | cytosol_0 | 2.4.1.52 | unknown gene | -
D-alanine-poly(phosphoribitol) ligase | 45 D-Alanine + Prenol-45n teichoic acid + 45 ATP -> 45 PPi + Prenol-45n teichoic acid-alanine substituted + 45 AMP + 90 H+ | cytosol_0 | 6.1.1.13 | unknown gene | -
TECA4S | 30 UDP-glucose + H2O + 30 UDP-N-acetyl-D-galactosamine -> 30 H+ + tcam + 30 UDP + 30 UMP | cytosol_0 | - | unknown gene | -
Adenosine 3 5 bisphosphate 3 phosphohydrolase | H2O + Adenosine 3-5-bisphosphate -> AMP + Phosphate | cytosol_0 | 3.1.3.7 | unknown gene | -
2-octaprenylphenol hydroxylase | O2 + 2 2-Octaprenylphenol -> 2 2-Octaprenyl-6-hydroxyphenol | cytosol_0 | - | unknown gene | -
2-octaprenyl-6-methoxyphenol hydroxylase | O2 + 2-Octaprenyl-6-methoxyphenol -> 2-Octaprenyl-6-methoxy-1,4-benzoquinone + H2O | cytosol_0 | - | unknown gene | -
S-Adenosyl-L-methionine hydrolase | L-Homoserine + H+ + 5-Methylthioadenosine -> S-Adenosyl-L-methionine + H2O | cytosol_0 | 3.3.1.2 | unknown gene | -
Biotin synthase | S-Adenosyl-L-methionine + S + Dethiobiotin -> L-Methionine + H+ + BIOT + 5'-Deoxyadenosine | cytosol_0 | 2.8.1.6 | fig|86416.3.peg.783 | -
S adenosyl L methionine E prop 1 ene 1 2 3 tricarboxylate 2 O methyltransferase | S-Adenosyl-L-methionine + trans-Aconitate <-> S-Adenosyl-homocysteine + (E)-3-(Methoxycarbonyl)pent-2-enedioate | cytosol_0 | 2.1.1.144 | fig|86416.3.peg.462 | -
S-adenosylmethione:2-demthylmenaquinone methyltransferase (menaquinone 7) | S-Adenosyl-homocysteine + H+ + Menaquinone 7 -> S-Adenosyl-L-methionine + 2dmmq7 | cytosol_0 | - | unknown gene | -
S-adenosylmethione:2-demethylmenaquinone methyltransferase | 2-Demethylmenaquinone 8 + S-Adenosyl-L-methionine -> H+ + Menaquinone 8 + S-Adenosyl-homocysteine | cytosol_0 | - | unknown gene | -
NADH dehydrogenase (menaquinone-8 & 0 protons) | NADH + H+ + Menaquinone 8 -> NAD + Menaquinol 8 | cytosol_0 | 1.6.5.3 | fig|86416.3.peg.590 | -
L-Lactate dehydrogenase (menaquinone) | L-Lactate + Menaquinone 8 -> Pyruvate + Menaquinol 8 | cytosol_0 | 1.1.2.3 | fig|86416.3.peg.2966 or fig|86416.3.peg.4796 | -
Glycolate oxidase | Glycolate + Menaquinone 8 -> Glyoxalate + Menaquinol 8 | cytosol_0 | - | unknown genes and (fig|86416.3.peg.3662 or fig|86416.3.peg.3343) | -
1 4 dihydroxy 2 naphthoate octaprenyltransferase | NADH + CO2 + PPi + 2dmmq7 + H+ -> NAD + 1-4-Dihydroxy-2-naphthoate + all-trans-Heptaprenyl diphosphate | cytosol_0 | - | unknown gene | -
L-Serine hydro-lyase (adding homocysteine) | L-Serine + Homocysteine <-> H2O + Cystathionine | cytosol_0 | 4.2.1.22 | fig|86416.3.peg.4040 or fig|86416.3.peg.4040 | -
Cystathionine L-homocysteine-lyase (deaminating) | H2O + Cystathionine -> NH3 + Pyruvate + Homocysteine | cytosol_0 | 4.4.1.8 | fig|86416.3.peg.1640 | -
glycogen synthase (ADPGlc) | ADPglucose + glycogen(n-1) <-> ADP + Glycogen | cytosol_0 | 2.4.1.21 | fig|86416.3.peg.2363 | -
1 4 alpha glucan branching enzyme | Phosphate + Glycogen <-> Glucose-1-phosphate + glycogen(n-1) | cytosol_0 | - | fig|86416.3.peg.2377 | -